Cardiolipin Biosynthesis CL(i-14:0/i-18:0/i-18:0/i-19:0) (SMP0464523)

Organism: Homo sapiens
Category: Metabolite Pathway / Metabolic

Description
Cardiolipin (CL) is an important component of the inner mitochondrial membrane where it constitutes about 20% of the total lipid composition. It is essential for the optimal function of numerous enzymes that are involved in mitochondrial energy metabolism (Wikipedia). Cardiolipin biosynthesis occurs mainly in the mitochondria, but there also exists an alternative synthesis route for CDP-diacylglycerol that takes place in the endoplasmic reticulum. This second route may supplement this pathway. All membrane-localized enzymes are coloured dark green in the image. First, dihydroxyacetone phosphate (or glycerone phosphate) from glycolysis is used by the cytosolic enzyme glycerol-3-phosphate dehydrogenase [NAD(+)] to synthesize sn-glycerol 3-phosphate. Second, the mitochondrial outer membrane enzyme glycerol-3-phosphate acyltransferase esterifies an acyl-group to the sn-1 position of sn-glycerol 3-phosphate to form 1-acyl-sn-glycerol 3-phosphate (lysophosphatidic acid or LPA). Third, the enzyme 1-acyl-sn-glycerol-3-phosphate acyltransferase converts LPA into phosphatidic acid (PA or 1,2-diacyl-sn-glycerol 3-phosphate) by esterifying an acyl-group to the sn-2 position of the glycerol backbone. PA is then transferred to the inner mitochondrial membrane to continue cardiolipin synthesis. Fourth, magnesium-dependent phosphatidate cytidylyltransferase catalyzes the conversion of PA into CDP-diacylglycerol. Fifth, CDP-diacylglycerol--glycerol-3-phosphate 3-phosphatidyltransferase synthesizes phosphatidylglycerophosphate (PGP). Sixth, phosphatidylglycerophosphatase and protein-tyrosine phosphatase dephosphorylates PGP to form phosphatidylglycerol (PG). Last, cardiolipin synthase catalyzes the synthesis of cardiolipin by transferring a phosphatidyl group from a second CDP-diacylglycerol to PG. It requires a divalent metal cation cofactor.

References
PMID 16678169, PMID 21173190, PMID 22409430, PMID 16460752, PMID 24549054, PMID 7772607, PMID 14702039, PMID 17974005